Folate metabolism in Escherichia coli SE11
Subsystem of AGORA2 Escherichia coli SE11, a genome-scale metabolic model of Escherichia coli SE11, version 2.01. It holds 28 reactions and 23 genes.

reaction | equation | compartment | EC | gene rule | PMID
4-amino-4-deoxychorismate synthase | chorismate + L-glutamine → 4-amino-4-deoxychorismate + L-glutamate | cytosol | 2.6.1.85 | 409438.11.2137_22.peg or 409438.11.3789_21.peg | -
4-aminobenzoate synthase | 4-amino-4-deoxychorismate → 4-Aminobenzoate + proton + Pyruvate | cytosol | 4.1.3.38 | 409438.11.1295.peg | -
dihydropteroate synthase | 2-Amino-4-hydroxy-6-hydroxymethyl-7,8-dihydropteridine + 4-Aminobenzoate → Dihydropteroate + Water | cytosol | 2.5.1.15 | 6666666.59080.peg.3682 | -
dihydrofolate synthase | ATP + Dihydropteroate + L-glutamate → ADP + 7,8-Dihydrofolate + proton + hydrogenphosphate | cytosol | 6.3.2.12 | 409438.11.2786_11_19.peg | -
dihydrofolate reductase | 7,8-Dihydrofolate + Nicotinamide adenine dinucleotide phosphate ⇌ Folate + Nicotinamide adenine dinucleotide phosphate - reduced | cytosol | 1.5.1.3 | 6666666.59080.peg.170 or 6666666.59080.peg.1893 | -
Dihydrofolate Reductase | 7,8-Dihydrofolate + proton + Nicotinamide adenine dinucleotide phosphate - reduced ⇌ Nicotinamide adenine dinucleotide phosphate + 5,6,7,8-Tetrahydrofolate | cytosol | 1.5.1.3 | 409438.11.166_12.peg | -
Folylpolyglutamate Synthetase | ATP + 4 L-glutamate + 5,6,7,8-Tetrahydrofolate → pentaglutamyl folate (THF) + ADP + 3 Water + proton + hydrogenphosphate | cytosol | 6.3.2.17 | 6666666.59080.peg.2394 | -
TetrahydrofolateL-glutamate gamma-ligase (ADP-forming) | ATP + L-glutamate + 5,6,7,8-Tetrahydrofolate → ADP + proton + hydrogenphosphate + Tetrahydrofolyl-[Glu](2) | cytosol | 6.3.2.17 | 409438.11.2786_11_19.peg | -
dihydropteroate synthase | 4-Aminobenzoate + 6-hydroxymethyl-dihydropterin pyrophosphate → Dihydropteroate + Diphosphate | cytosol | 2.5.1.15 | 6666666.59080.peg.3255 | -
dihydropteroate synthase | 2-Amino-4-hydroxy-6-hydroxymethyl-7,8-dihydropteridine diphosphate + 4-Aminobenzoate → Dihydropteroate + Diphosphate | cytosol | 2.5.1.15 | 409438.11.3630.peg | -
Folylpolyglutamate Synthetase (10Fthf) | 10-Formyltetrahydrofolate + ATP + 4 L-glutamate → 10-formyltetrahydrofolate-[Glu](5) + ADP + 3 Water + proton + hydrogenphosphate | cytosol | 6.3.2.17 | 6666666.59080.peg.2819 and 6666666.59080.peg.2819 | -
alkaline phosphatase (Dihydroneopterin) | 7,8-dihydroneopterin 3-triphosphate(4-) + 3 Water → Dihydroneopterin + 2 proton + 3 hydrogenphosphate | cytosol | 3.1.3.1 | 6666666.59080.peg.539 | -
dihydroneopterin aldolase | Dihydroneopterin → 2-Amino-4-hydroxy-6-hydroxymethyl-7,8-dihydropteridine + glycolaldehyde | cytosol | 4.1.2.25 | 409438.11.3506_7.peg | -
2-amino-4-hydroxy-6-hydroxymethyldihydropteridine diphosphokinase | 2-Amino-4-hydroxy-6-hydroxymethyl-7,8-dihydropteridine + ATP → 2-Amino-4-hydroxy-6-hydroxymethyl-7,8-dihydropteridine diphosphate + AMP + proton | cytosol | 2.7.6.3 | 409438.11.262.peg | -
dihydroneopterin aldolase | Dihydroneopterin → 6-hydroxymethyl dihydropterin + glycolaldehyde | cytosol | 4.1.2.25 | 6666666.59080.peg.3136 | -
6-hydroxymethyl-dihydropterin pyrophosphokinase | 6-hydroxymethyl dihydropterin + ATP → 6-hydroxymethyl-dihydropterin pyrophosphate + AMP + proton | cytosol | 2.7.6.3 | 6666666.59080.peg.146 | -
Meso-diaminopimelate D-dehydrogenase | meso-2,6-Diaminoheptanedioate + Water + Nicotinamide adenine dinucleotide phosphate ⇌ proton + L-2-Amino-6-oxopimelate + Nicotinamide adenine dinucleotide phosphate - reduced + Ammonium | cytosol | 1.4.1.16 | 409438.11.3267.peg | -
Dihydroneopterin triphosphate pyrophosphatase | 7,8-dihydroneopterin 3-triphosphate(4-) + Water → Dihydroneopterin monophosphate + proton + Diphosphate | cytosol | 3.6.1.- | - | -
Dihydroneopterin monophosphate dephosphorylase | Dihydroneopterin monophosphate + Water → Dihydroneopterin + hydrogenphosphate | cytosol | 3.6.1.- | - | -
5-Formethyltetrahydrofolate Cyclo-Ligase | 5-formyltetrahydrofolate(2-) + ATP → ADP + 5,10-Methenyltetrahydrofolate + hydrogenphosphate | cytosol | 6.3.3.2 | 6666666.59080.peg.3390 | -
Methenyltetrahydrofolate Cyclohydrolase | Water + 5,10-Methenyltetrahydrofolate ⇌ 10-Formyltetrahydrofolate + proton | cytosol | 3.5.4.9 | 6666666.59080.peg.690 and 6666666.59080.peg.690 | -
formyltetrahydrofolate deformylase | 10-Formyltetrahydrofolate + Water → Formate + proton + 5,6,7,8-Tetrahydrofolate | cytosol | 3.5.1.10 | 6666666.59080.peg.1431 | -
Methylenetetrahydrofolate Dehydrogenase (NADP) | 5,10-Methylenetetrahydrofolate + Nicotinamide adenine dinucleotide phosphate ⇌ 5,10-Methenyltetrahydrofolate + Nicotinamide adenine dinucleotide phosphate - reduced | cytosol | 1.5.1.5 | 6666666.59080.peg.690 and 6666666.59080.peg.690 | -
methylenetetrahydrofolate reductase NADPH2 | 5-Methyltetrahydrofolate + Nicotinamide adenine dinucleotide phosphate ⇌ 2 proton + 5,10-Methylenetetrahydrofolate + Nicotinamide adenine dinucleotide phosphate - reduced | cytosol | 1.5.1.20 | 6666666.59080.peg.4464 | -
GTP 7, 8-8, 9-Dihydrolase | GTP + Water → Formamidopyrimidine nucleoside triphosphate | cytosol | 3.5.4.16 | 6666666.59080.peg.2606 | -
Formamidopyrimidine Nucleoside Triphosphate 7, 8-8, 9-Dihydrolase | Formamidopyrimidine nucleoside triphosphate + Water → 2,5-Diaminopyrimidine nucleoside triphosphate + Formate + proton | cytosol | 3.5.4.16 | 6666666.59080.peg.2606 | -
GTP 7, 8-8, 9-Dihydrolase | 2,5-Diaminopyrimidine nucleoside triphosphate → 2,5-Diamino-6-(5-triphosphoryl-3,4-trihydroxy-2-oxopentyl)- amino-4-oxopyrimidine | cytosol | 3.5.4.16 | 6666666.59080.peg.2606 | -
2-Amino-4-Hydroxy-6- (Erythro-1, 2, 3-Trihydroxypropyl) Dihydropteridine Triphosphate 7, 8-8, 9-Dihydrolase | 7,8-dihydroneopterin 3-triphosphate(4-) + Water → 2,5-Diamino-6-(5-triphosphoryl-3,4-trihydroxy-2-oxopentyl)- amino-4-oxopyrimidine | cytosol | 3.5.4.16 | 6666666.59080.peg.2606 | -

Genes: 409438.11.1295.peg, 409438.11.2137_22.peg, 409438.11.3789_21.peg, 6666666.59080.peg.539, 409438.11.3267.peg, 6666666.59080.peg.170, 6666666.59080.peg.1893, 409438.11.166_12.peg, 409438.11.2786_11_19.peg, 409438.11.3506_7.peg, 6666666.59080.peg.3136, 6666666.59080.peg.3682, 6666666.59080.peg.3255, 409438.11.3630.peg, 6666666.59080.peg.2394, 6666666.59080.peg.2819, 6666666.59080.peg.3390, 6666666.59080.peg.1431, 409438.11.262.peg, 6666666.59080.peg.146, 6666666.59080.peg.4464, 6666666.59080.peg.690, 6666666.59080.peg.2606